# Cardiolipin Biosynthesis CL(8:0/13:0/i-17:0/a-21:0) (SMP0228769)

Organism: Homo sapiens
Category: Metabolite Pathway / Metabolic

## Description
Cardiolipin (CL) is an important component of the inner mitochondrial membrane where it constitutes about 20% of the total lipid composition. It is essential for the optimal function of numerous enzymes that are involved in mitochondrial energy metabolism (Wikipedia). Cardiolipin biosynthesis occurs mainly in the mitochondria, but there also exists an alternative synthesis route for CDP-diacylglycerol that takes place in the endoplasmic reticulum. This second route may supplement this pathway. All membrane-localized enzymes are coloured dark green in the image. First, dihydroxyacetone phosphate (or glycerone phosphate) from glycolysis is used by the cytosolic enzyme glycerol-3-phosphate dehydrogenase [NAD(+)] to synthesize sn-glycerol 3-phosphate. Second, the mitochondrial outer membrane enzyme glycerol-3-phosphate acyltransferase esterifies an acyl-group to the sn-1 position of sn-glycerol 3-phosphate to form 1-acyl-sn-glycerol 3-phosphate (lysophosphatidic acid or LPA). Third, the enzyme 1-acyl-sn-glycerol-3-phosphate acyltransferase converts LPA into phosphatidic acid (PA or 1,2-diacyl-sn-glycerol 3-phosphate) by esterifying an acyl-group to the sn-2 position of the glycerol backbone. PA is then transferred to the inner mitochondrial membrane to continue cardiolipin synthesis. Fourth, magnesium-dependent phosphatidate cytidylyltransferase catalyzes the conversion of PA into CDP-diacylglycerol. Fifth, CDP-diacylglycerol--glycerol-3-phosphate 3-phosphatidyltransferase synthesizes phosphatidylglycerophosphate (PGP). Sixth, phosphatidylglycerophosphatase and protein-tyrosine phosphatase dephosphorylates PGP to form phosphatidylglycerol (PG). Last, cardiolipin synthase catalyzes the synthesis of cardiolipin by transferring a phosphatidyl group from a second CDP-diacylglycerol to PG. It requires a divalent metal cation cofactor.

## Reactions among these elements
1. Dihydroxyacetone phosphate + NADH => Glycerol 3-phosphate + NAD; enzyme: Glycerol-3-phosphate dehydrogenase [NAD(+)], cytoplasmic (GPD1)
2. Octanoyl-CoA + Glycerol 3-phosphate => Coenzyme A + LysoPA(8:0/0:0); enzyme: Glycerol-3-phosphate acyltransferase (GPAM)
3. LysoPA(8:0/0:0) + Tridecanoyl-CoA => Coenzyme A + PA(8:0/13:0); enzyme: 1-Acyl-sn-glycerol-3-phosphate acyltransferase epsilon

## Proteins
Glycerol-3-phosphate dehydrogenase [NAD(+)], cytoplasmic (GPD1, P21695); 1-Acyl-sn-glycerol-3-phosphate acyltransferase epsilon (AGPAT5, Q9NUQ2); Phosphatidate cytidylyltransferase 2 (CDS2, O95674); CDP-diacylglycerol--glycerol-3-phosphate 3-phosphatidyltransferase, mitochondrial (PGS1, Q32NB8); Phosphatidylglycerophosphatase and protein-tyrosine phosphatase 1 (PTPMT1, Q8WUK0); Cardiolipin synthase (CRLS1, Q9UJA2); Glycerol-3-phosphate acyltransferase

## Genes in the diagram
GPAM

## Metabolites
CDP-DG(i-17:0/a-21:0); Coenzyme A; Cytidine monophosphate; Cytidine triphosphate; Dihydroxyacetone phosphate; Glycerol 3-phosphate; Hydrogen Ion; LysoPA(8:0/0:0); NAD; NADH; Octanoyl-CoA; PA(8:0/13:0); PG(16:0/16:0); Phosphate; Pyrophosphate; Tridecanoyl-CoA; Water

## References
PMID 16678169, PMID 21173190, PMID 22409430, PMID 16460752, PMID 24549054, PMID 7772607, PMID 14702039, PMID 17974005